Cardiolipin Biosynthesis CL(10:0/i-14:0/a-15:0/18:0) (SMP0181188, PW182880)

Organism: Homo sapiens
Category: Metabolite Pathway / Metabolic

Summary:
Cardiolipin (CL) is an important component of the inner mitochondrial membrane where it constitutes about 20% of the total lipid composition. It is essential for the optimal function of numerous enzymes that are involved in mitochondrial energy metabolism (Wikipedia). Cardiolipin biosynthesis occurs mainly in the mitochondria, but there also exists an alternative synthesis route for CDP-diacylglycerol that takes place in the endoplasmic reticulum. This second route may supplement this pathway. All membrane-localized enzymes are coloured dark green in the image. First, dihydroxyacetone phosphate (or glycerone phosphate) from glycolysis is used by the cytosolic enzyme glycerol-3-phosphate dehydrogenase [NAD(+)] to synthesize sn-glycerol 3-phosphate. Second, the mitochondrial outer membrane enzyme glycerol-3-phosphate acyltransferase esterifies an acyl-group to the sn-1 position of sn-glycerol 3-phosphate to form 1-acyl-sn-glycerol 3-phosphate (lysophosphatidic acid or LPA). Third, the enzyme 1-acyl-sn-glycerol-3-phosphate acyltransferase converts LPA into phosphatidic acid (PA or 1,2-diacyl-sn-glycerol 3-phosphate) by esterifying an acyl-group to the sn-2 position of the glycerol backbone. PA is then transferred to the inner mitochondrial membrane to continue cardiolipin synthesis. Fourth, magnesium-dependent phosphatidate cytidylyltransferase catalyzes the conversion of PA into CDP-diacylglycerol. Fifth, CDP-diacylglycerol--glycerol-3-phosphate 3-phosphatidyltransferase synthesizes phosphatidylglycerophosphate (PGP). Sixth, phosphatidylglycerophosphatase and protein-tyrosine phosphatase dephosphorylates PGP to form phosphatidylglycerol (PG). Last, cardiolipin synthase catalyzes the synthesis of cardiolipin by transferring a phosphatidyl group from a second CDP-diacylglycerol to PG. It requires a divalent metal cation cofactor.

Proteins:
Glycerol-3-phosphate dehydrogenase [NAD(+)], cytoplasmic (GPD1, P21695); 1-Acyl-sn-glycerol-3-phosphate acyltransferase epsilon (AGPAT5, Q9NUQ2); Phosphatidate cytidylyltransferase 2 (CDS2, O95674); CDP-diacylglycerol--glycerol-3-phosphate 3-phosphatidyltransferase, mitochondrial (PGS1, Q32NB8); Phosphatidylglycerophosphatase and protein-tyrosine phosphatase 1 (PTPMT1, Q8WUK0); Cardiolipin synthase (CRLS1, Q9UJA2); Glycerol-3-phosphate acyltransferase

Genes in the diagram:
GPAM

Metabolites:
Coenzyme A; Cytidine monophosphate; Cytidine triphosphate; Decanoyl-CoA; Dihydroxyacetone phosphate; Glycerol 3-phosphate; Hydrogen Ion; Isotetradecanoyl-CoA; LysoPA(10:0/0:0); NAD; NADH; PA(10:0/i-14:0); PG(16:0/16:0); Phosphate; Pyrophosphate; Water

Reactions among these elements:
1. Dihydroxyacetone phosphate + NADH => Glycerol 3-phosphate + NAD; enzyme: Glycerol-3-phosphate dehydrogenase [NAD(+)], cytoplasmic (GPD1)
2. Decanoyl-CoA + Glycerol 3-phosphate => Coenzyme A + LysoPA(10:0/0:0); enzyme: Glycerol-3-phosphate acyltransferase (GPAM), glycerol-3-phosphate acyltransferase
3. LysoPA(10:0/0:0) + Isotetradecanoyl-CoA => Coenzyme A + PA(10:0/i-14:0); enzyme: 1-Acyl-sn-glycerol-3-phosphate acyltransferase epsilon

References:
PMID 16678169, PMID 21173190, PMID 22409430, PMID 18238778, PMID 16460752, PMID 24549054, PMID 7772607, PMID 14702039, PMID 17974005